Cardiolipin Biosynthesis CL(16:1(9Z)/22:5(7Z,10Z,13Z,16Z,19Z)/22:6(4Z,7Z,10Z,13Z,16Z,19Z)/22:6(4Z,7Z,10Z,13Z,16Z,19Z)) (SMP0078093, PW079109)

Organism: Bos taurus
Category: Metabolite Pathway / Metabolic
Propagated by homology from SMP0027895

Steps:
1. NADH + Dihydroxyacetone phosphate + Hydrogen Ion => NAD + Glycerol 3-phosphate; catalysed by Glycerol-3-phosphate dehydrogenase [NAD(+)], cytoplasmic (GPD1)
2. Palmitoleyl-CoA + Glycerol 3-phosphate => Coenzyme A + LPA(16:1(9Z)/0:0); catalysed by Dihydroxyacetone phosphate acyltransferase (GNPAT)
3. Clupanodonoyl-CoA + LPA(16:1(9Z)/0:0) => Coenzyme A + PA(16:1(9Z)/22:5(7Z,10Z,13Z,16Z,19Z)); catalysed by 1-acyl-sn-glycerol-3-phosphate acyltransferase delta (AGPAT4)
4. Transport: PA(16:1(9Z)/22:5(7Z,10Z,13Z,16Z,19Z)) [Mitochondrial Outer Membrane] => PA(16:1(9Z)/22:5(7Z,10Z,13Z,16Z,19Z)) [Mitochondrial Inner Membrane]
5. PA(16:1(9Z)/22:5(7Z,10Z,13Z,16Z,19Z)) + Cytidine triphosphate => Pyrophosphate + CDP-DG(16:1(9Z)/22:5(7Z,10Z,13Z,16Z,19Z)); catalysed by Phosphatidate cytidylyltransferase 2 (CDS2); EC 2.7.7.41
6. Glycerol 3-phosphate + CDP-DG(16:1(9Z)/22:5(7Z,10Z,13Z,16Z,19Z)) => Cytidine monophosphate + PGP(16:1(9Z)/22:5(7Z,10Z,13Z,16Z,19Z)); catalysed by CDP-diacylglycerol--glycerol-3-phosphate 3-phosphatidyltransferase, mitochondrial (PGS1); EC 2.7.8.5
7. PGP(16:1(9Z)/22:5(7Z,10Z,13Z,16Z,19Z)) + Water => PG(16:1(9Z)/22:5(7Z,10Z,13Z,16Z,19Z)) + Phosphate; catalysed by Protein tyrosine phosphatase, mitochondrial 1 (PTPMT1)
8. PG(16:1(9Z)/22:5(7Z,10Z,13Z,16Z,19Z)) + CDP-DG(22:6(4Z,7Z,10Z,13Z,16Z,19Z)/22:6(4Z,7Z,10Z,13Z,16Z,19Z)) => Cytidine monophosphate + CL(16:1(9Z)/22:5(7Z,10Z,13Z,16Z,19Z)/22:6(4Z,7Z,10Z,13Z,16Z,19Z)/22:6(4Z,7Z,10Z,13Z,16Z,19Z)); catalysed by CRLS1 protein (CRLS1)

Linked pathways:
Glycolysis via Dihydroxyacetone phosphate

Proteins:
Glycerol-3-phosphate dehydrogenase [NAD(+)], cytoplasmic (GPD1, Q5EA88); Phosphatidate cytidylyltransferase 2 (CDS2, A0JNC1); Dihydroxyacetone phosphate acyltransferase (GNPAT, A4IF87); CDP-diacylglycerol--glycerol-3-phosphate 3-phosphatidyltransferase, mitochondrial (PGS1, Q2KJ28); CRLS1 protein (CRLS1, A5PJS7); Protein tyrosine phosphatase, mitochondrial 1 (PTPMT1, Q2NKZ7); 1-acyl-sn-glycerol-3-phosphate acyltransferase delta (AGPAT4, Q5E9R2)

Metabolites:
CDP-DG(16:1(9Z)/22:5(7Z,10Z,13Z,16Z,19Z)); CDP-DG(22:6(4Z,7Z,10Z,13Z,16Z,19Z)/22:6(4Z,7Z,10Z,13Z,16Z,19Z)); CL(16:1(9Z)/22:5(7Z,10Z,13Z,16Z,19Z)/22:6(4Z,7Z,10Z,13Z,16Z,19Z)/22:6(4Z,7Z,10Z,13Z,16Z,19Z)); Clupanodonoyl-CoA; Coenzyme A; Cytidine monophosphate; Cytidine triphosphate; Dihydroxyacetone phosphate; Glycerol 3-phosphate; Hydrogen Ion; LPA(16:1(9Z)/0:0); NAD; NADH; PA(16:1(9Z)/22:5(7Z,10Z,13Z,16Z,19Z)); PG(16:1(9Z)/22:5(7Z,10Z,13Z,16Z,19Z)); PGP(16:1(9Z)/22:5(7Z,10Z,13Z,16Z,19Z)); Palmitoleyl-CoA; Phosphate; Pyrophosphate; Water

Description:
Cardiolipin (CL) is an important component of the inner mitochondrial membrane where it constitutes about 20% of the total lipid composition. It is essential for the optimal function of numerous enzymes that are involved in mitochondrial energy metabolism. (Wikipedia) Cardiolipin biosynthesis occurs mainly in the mitochondria, but there also exists an alternative synthesis route for CDP-diacylglycerol that takes place in the endoplasmic reticulum. This second route may supplement this pathway. All membrane-localized enzymes are coloured dark green in the image. First, dihydroxyacetone phosphate (or glycerone phosphate) from glycolysis is used by the cytosolic enzyme glycerol-3-phosphate dehydrogenase [NAD(+)] to synthesize sn-glycerol 3-phosphate. Second, the mitochondrial outer membrane enzyme glycerol-3-phosphate acyltransferase esterifies an acyl-group to the sn-1 position of sn-glycerol 3-phosphate to form 1-acyl-sn-glycerol 3-phosphate (lysophosphatidic acid or LPA). Third, the enzyme 1-acyl-sn-glycerol-3-phosphate acyltransferase converts LPA into phosphatidic acid (PA or 1,2-diacyl-sn-glycerol 3-phosphate) by esterifying an acyl-group to the sn-2 position of the glycerol backbone. PA is then transferred to the inner mitochondrial membrane to continue cardiolipin synthesis. Fourth, magnesium-dependent phosphatidate cytidylyltransferase catalyzes the conversion of PA into CDP-diacylglycerol. Fifth, CDP-diacylglycerol--glycerol-3-phosphate 3-phosphatidyltransferase synthesizes phosphatidylglycerophosphate (PGP). Sixth, phosphatidylglycerophosphatase and protein-tyrosine phosphatase dephosphorylates PGP to form phosphatidylglycerol (PG). Last, cardiolipin synthase catalyzes the synthesis of cardiolipin by transferring a phosphatidyl group from a second CDP-diacylglycerol to PG. It requires a divalent metal cation cofactor.

References:
PMID 22409430, PMID 16305752, PMID 19393038